SRR9220115.asm1 (Gibbons-Lab/2021_microbiome_course_data): TCA cycle
Organism: an organism or community that the file does not name
4 reactions and 7 genes.
The model file names no subsystems; reactions are grouped by the subsystem or pathway that their identifiers have in BiGG, VMH, KEGG or MetaCyc, so a group may be only a fragment of its pathway.

reaction | equation | compartment | EC | gene rule | PMID
FRD5 | Fumarate + Menaquinol 6 => Menaquinone 6 + Succinate | cytosol | 1.3.99.1 | k141_31_46 | -
PC: Pyruvate carboxylase | ATP + Bicarbonate + Pyruvate => ADP + H+ + Oxaloacetate + Phosphate | cytosol | 6.4.1.1 | k141_107_19 or k141_107_20 | -
PDHcr: Pyruvate dehydrogenase (dihydrolipoamide dehydrogenase) reversible | Dihydrolipoamide + Nicotinamide adenine dinucleotide => H+ + Lipoamide + Nicotinamide adenine dinucleotide - reduced | cytosol | 1.8.1.4 | k141_217_3 or k141_229_35 or k141_246_21 | -
AKGDa: Oxoglutarate dehydrogenase (lipoamide) | 2-Oxoglutarate + H+ + Lipoamide <=> CO2 + S Succinyldihydrolipoamide | cytosol | 1.2.4.2 | k141_191_161 | -